Secondary transporters in an organism or community that the file does not name
Subsystem of 1391_or_mb1_mdr_rdr_dp_mb2_lib_bz_fix (JorgeAEP/JorgeEspejel_MasterThesis), a genome-scale metabolic model of an organism or community that the file does not name. It holds 5 reactions and 4 genes.
The model file names no subsystems; reactions are grouped by the subsystem or pathway that their identifiers have in BiGG, VMH, KEGG or MetaCyc, so a group may be only a fragment of its pathway.

- Beta D-Galactose [extracellular space] + H+ [extracellular space] => Beta D-Galactose [cytosol] + H+ [cytosol]. GALt2_3, no gene assigned.
- H+ [extracellular space] + L-Malate [cytosol] => H+ [cytosol] + L-Malate [extracellular space]. MALt3r, encoded by OHNHND_04847.
- H+ [extracellular space] + Sodium [extracellular space] => H+ [cytosol] + Sodium [cytosol]. NAt6, encoded by OHNHND_03500.
- H+ [extracellular space] + D-Sorbitol [extracellular space] => H+ [cytosol] + D-Sorbitol [cytosol]. D sorbitol transport in via proton symport, encoded by OHNHND_04765. MetaNetX MNXR104291.
- L-Aspartate [extracellular space] + Sodium [extracellular space] => L-Aspartate [cytosol] + Sodium [cytosol]. Major Facilitator(MFS) TCDB:2.A.18.6.3, encoded by OHNHND_01557. MetaNetX MNXR96086.